Purine catabolism in Enterococcus faecalis V583
Subsystem of AGORA 1.03 Enterococcus faecalis V583, a genome-scale metabolic model of Enterococcus faecalis V583. It holds 17 reactions and 15 genes.

- 5-amino-1-(5-phospho-D-ribosyl)imidazole-4-carboxylate + H+ => 5-amino-1-(5-phospho-D-ribosyl)imidazole + CO2 in the cytosol. 5aizc decarboxylase, encoded by (6666666.59017.peg.1718 or 6666666.59017.peg.2266) or 6666666.59017.peg.1719.
- Adenosine + H2O + H+ => Inosine + Ammonium in the cytosol. Adenosine Deaminase (EC 3.5.4.4), encoded by 6666666.59017.peg.163.
- Inosine + phosphate <=> Hypoxanthine + alpha-D-Ribose 1-phosphate in the cytosol. Purine-Nucleoside Phosphorylase (Inosine) (EC 2.4.2.1, 2.4.2.15), encoded by 6666666.59017.peg.177 or 6666666.59017.peg.178.
- Deoxyinosine + phosphate <=> 2-Deoxy-D-ribose 1-phosphate + Hypoxanthine in the cytosol. Purine-Nucleoside Phosphorylase (Deoxyinosine) (EC 2.4.2.1, 2.4.2.4), encoded by 6666666.59017.peg.177 or 6666666.59017.peg.178.
- 2-deoxyadenosine + phosphate <=> 2-Deoxy-D-ribose 1-phosphate + Adenine in the cytosol. Purine-Nucleoside Phosphorylase (Deoxyadenosine) (EC 2.4.2.1), encoded by 6666666.59017.peg.177 or 6666666.59017.peg.178.
- Deoxyguanosine + phosphate <=> 2-Deoxy-D-ribose 1-phosphate + Guanine in the cytosol. Purine-Nucleoside Phosphorylase (Deoxyguanosine) (EC 2.4.2.1, 2.4.2.4), encoded by 6666666.59017.peg.177 or 6666666.59017.peg.178.
- Guanine + H2O + H+ => Ammonium + Xanthine in the cytosol. Guanine Deaminase (EC 3.5.4.3), encoded by 6666666.59017.peg.2327.
- 5-Phospho-alpha-D-ribose 1-diphosphate + Xanthine => Diphosphate + Xanthosine 5-phosphate in the cytosol. xanthine phosphoribosyltransferase (EC 2.4.2.22, 2.4.2.8), encoded by 6666666.59017.peg.250 or 6666666.59017.peg.2268.
- H2O + NAD+ + Xanthine => H+ + NADH + Urate in the cytosol. Xanthine:NAD+ Oxidoreductase, encoded by 6666666.59017.peg.2458 and 6666666.59017.peg.2458.
- Guanosine + phosphate <=> Guanine + alpha-D-Ribose 1-phosphate in the cytosol. Purine-Nucleoside Phosphorylase (Guanosine) (EC 2.4.2.1, 2.4.2.15), encoded by 6666666.59017.peg.177 or 6666666.59017.peg.178.
- Adenosine + H2O => Adenine + D-ribose in the cytosol. adenosine hydrolase (EC 3.2.2.1, 3.2.2.7, 3.2.2.8), encoded by 6666666.59017.peg.1847.
- Allantoin + H2O => allantoate + H+ in the cytosol. allantoinase (EC 3.5.2.5), encoded by 6666666.59017.peg.2861.
- allantoate + H2O + 2 H+ => CO2 + Ammonium + Ureidoglycine in the cytosol. allantoate amidinohydrolase decarboxylating, encoded by 6666666.59017.peg.2860.
- H2O + Ureidoglycine <=> Ammonium + (-)-Ureidoglycolate in the cytosol. Ureidoglycine aminohydrolase, encoded by 6666666.59017.peg.2860.
- NAD+ + (-)-Ureidoglycolate => H+ + NADH + Oxalureate in the cytosol. ureidoglycolate dehydrogenase (EC 1.1.1.154, 1.1.1.350), encoded by 6666666.59017.peg.374.
- NADP+ + (-)-Ureidoglycolate <=> H+ + NADPH + Oxalureate in the cytosol. (S)-urdglyc[c]:nad[c]P+ oxidoreductase, encoded by 6666666.59017.peg.374.
- H2O + IMP => Inosine + phosphate in the cytosol. 5-Nucleotidase (IMP) (EC 3.1.3.5, 3.1.3.99), encoded by 6666666.59017.peg.59.